One subsystem of AGORA2 Pseudomonas aeruginosa B136 33, a genome-scale metabolic model of Pseudomonas aeruginosa B136 33, version 2.01: 31 reactions and 55 genes.
Reactions are grouped by the subsystem they have in other AGORA2 strains.

1. N-Formyl-L-methionylaminoacyl-tRNA amidohydrolase
   H2O + N-Formyl-L-methionylaminoacyl-tRNA <=> Formate + H+ + L-Methionylaminoacyl-tRNA  (cytoplasm)
   Genes: G655_RS06845

2. 2-Hydroxy-3-keto-5-methylthiopentenyl-1-phosphate isomerase, EC 5.3.2.5
   2-Hydroxy-3-keto-5-methylthiopentenyl-1-phosphate => 2,3-diketo-5-methylthio-1-phosphopentane  (cytoplasm)
   Genes: G655_RS16800
   MetaNetX MNXR20759

3. Acireductone Synthase (Homo Sapiens)
   2,3-diketo-5-methylthio-1-phosphopentane + H2O => 1,2-Dihydroxy-5-(Methylthio)Pent-1-En-3-One + H+ + phosphate  (cytoplasm)
   Genes: G655_RS16800
   MetaNetX MNXR71471

4. Acireductone Dixoygenase 1 (Homo Sapiens)
   1,2-Dihydroxy-5-(Methylthio)Pent-1-En-3-One + O2 => 2-keto-4-methylthiobutyrate + Formate + H+  (cytoplasm)
   Genes: G655_RS16805
   MetaNetX MNXR81721

5. 2-keto-4-methylthiobutyrate transamination, EC 2.6.1.5, 2.6.1.57
   2-keto-4-methylthiobutyrate + L-glutamate => 2-Oxoglutarate + L-methionine  (cytoplasm)
   Genes: G655_RS05760
   KEGG R07396; MetaNetX MNXR95923

6. Methionine Adenosyltransferase, EC 2.5.1.6
   ATP + H2O + L-methionine => S-Adenosyl-L-methionine + phosphate + Diphosphate  (cytoplasm)
   Genes: G655_RS02755
   Rhea 21083; KEGG R00177; MetaNetX MNXR101407

7. Methyltransferase, EC 2.1.1.-
   5 Methyltetrahydropteroyltri L glutamate + S-Adenosyl-L-homocysteine + H+ <=> S-Adenosyl-L-methionine + Tetrahydropteroyltri L glutamate  (cytoplasm)
   Genes: WP_015503065.1 or G655_RS15500
   MetaNetX MNXR29256

8. S-adenosyl-L-methionine:(S)-coclaurine-N-methyltransferase
   S-Adenosyl-L-methionine + (S)-Coclaurine <=> S-Adenosyl-L-homocysteine + H+ + (S)-N-Methylcoclaurine  (cytoplasm)
   Genes: G655_RS12265 or WP_003123368.1 or G655_RS23825 or WP_023081319.1

9. Adenosylhomocysteinase, EC 3.3.1.1
   S-Adenosyl-L-homocysteine + H2O <=> Adenosine + L-homocysteine  (cytoplasm)
   Genes: WP_003099900.1 or G655_RS02190 or G655_RS05500 or WP_003110433.1 or G655_RS16840 or WP_003110389.1
   MetaNetX MNXR578

10. O-Acetyl-L-homoserine acetate-lyase, EC 2.5.1.49
   O-Acetyl-L-homoserine + Reduced thioredoxin + thiosulfate(2-) <=> Acetate + H+ + L-homocysteine + Sulfite + Oxidized thioredoxin  (cytoplasm)
   Genes: G655_RS09300 or G655_RS17425 or G655_RS17435 or G655_RS26590
   MetaNetX MNXR93985

11. cysteine synthase (Thiosulfate), EC 2.5.1.47
   O-Acetyl-L-serine + Reduced thioredoxin + thiosulfate(2-) <=> Acetate + L-cysteine + H+ + Sulfite + Oxidized thioredoxin  (cytoplasm)
   Genes: G655_RS20005 or WP_003086377.1 or G655_RS11500
   MetaNetX MNXR82091

12. Cysteine Desulfhydrase, EC 4.4.1.1
   L-cysteine + H2O => Hydrogen sulfide + Ammonium + Pyruvate  (cytoplasm)
   Genes: WP_003110017.1 or G655_RS02030
   MetaNetX MNXR82085

13. O-acetylhomoserine (thiol)-lyase, EC 2.5.1.49
   O-Acetyl-L-homoserine + Hydrogen sulfide => Acetate + H+ + L-homocysteine  (cytoplasm)
   Genes: 1280938.3.1880.peg or 1280938.3.3164.peg or 1280938.3.3545.peg or 1280938.3.3547.peg
   MetaNetX MNXR30666

14. Cystathionine Beta-Synthase, EC 4.2.1.22
   L-homocysteine + L-serine => L-cystathionine + H2O  (cytoplasm)
   Genes: 1280938.3.2321_5.peg or 1280938.3.4085_5.peg or 1280938.3.411_8.peg or 1280938.3.4223_7.peg
   Rhea 10115; KEGG R01290; MetaNetX MNXR97019

15. Cystathionine G-Lyase, EC 4.4.1.1
   L-cystathionine + H2O => 2-Oxobutanoate + L-cysteine + Ammonium  (cytoplasm)
   Genes: WP_003110017.1 or G655_RS02030
   Rhea 14008; KEGG R01001; MetaNetX MNXR97012

16. O-succinylhomoserine lyase reversible, EC 4.2.99.9
   L-cysteine + O-Succinyl-L-homoserine <=> L-cystathionine + H+ + Succinate  (cytoplasm)
   Genes: WP_034000451.1
   MetaNetX MNXR15065

17. Methionine Synthase, EC 2.1.1.13
   5-Methyltetrahydrofolate + L-homocysteine => H+ + L-methionine + 5,6,7,8-Tetrahydrofolate  (cytoplasm)
   Genes: 1280938.3.3250.peg
   Rhea 11175; KEGG R00946; MetaNetX MNXR101481

18. L-methionine-S-oxide reductase, reversible, EC 1.8.4.13, 1.8.4.14
   L-Methionine Sulfoxide + Reduced thioredoxin <=> H2O + L-methionine + Oxidized thioredoxin  (cytoplasm)
   Genes: G655_RS26555
   MetaNetX MNXR83306

19. 5 methyltetrahydropteroyltriglutamate homocysteine S methyltransferase, EC 2.1.1.14
   5 Methyltetrahydropteroyltri L glutamate + L-homocysteine => L-methionine + Tetrahydropteroyltri L glutamate  (cytoplasm)
   Genes: 1280938.3.3154_18.peg
   MetaNetX MNXR7613

20. cysteine synthase, EC 2.5.1.47
   O-Acetyl-L-serine + Hydrogen sulfide => Acetate + L-cysteine + H+  (cytoplasm)
   Genes: 1280938.3.2321_5.peg or 1280938.3.4085_5.peg or 1280938.3.411_8.peg or 1280938.3.4223_7.peg
   MetaNetX MNXR30965

21. O-succinylhomoserine lyase (H2S), irreversible, EC 4.2.99.9
   Hydrogen sulfide + O-Succinyl-L-homoserine => H+ + L-homocysteine + Succinate  (cytoplasm)
   Genes: G655_RS09300 or WP_015502646.1 or G655_RS26590
   MetaNetX MNXR32404

22. 3-sulfolactate bisulfite-lyase
   3-Sulfolactate <=> H+ + Pyruvate + Sulfite  (cytoplasm)
   Genes: G655_RS27015 or G655_RS21880 or WP_003141835.1 or WP_003134416.1 or G655_RS07225 or WP_003089986.1 or WP_003110007.1

23. 3-Mercaptopyruvate:Cyanide Sulfurtransferase, EC 2.8.1.2
   3-mercaptopyruvate + Sulfite => Pyruvate + thiosulfate(2-)  (cytoplasm)
   Genes: G655_RS02520
   Rhea 21743; KEGG R03105

24. S-adenosyl-L-methionine:S-adenosyl-L-methionine 3-amino-3-carboxypropyltransferase
   3 S-Adenosyl-L-methionine <=> 3 5-Methylthioadenosine + 4 H+ + Nicotianamine  (cytoplasm)
   Genes: G655_RS11500 or WP_003086377.1 or G655_RS20005

25. homoserine O-succinyltransferase, EC 2.3.1.46
   L-homoserine + Succinyl-CoA => CoA + O-Succinyl-L-homoserine  (cytoplasm)
   Genes: 1280938.3.401.peg
   MetaNetX MNXR3051

26. O-succinylhomoserine lyase (elimination)
   H2O + O-Succinyl-L-homoserine => 2-Oxobutanoate + H+ + Ammonium + Succinate  (cytoplasm)
   Genes: WP_034000451.1

27. 3-Mercaptolactate:NAD+ Oxidoreductase, EC 1.1.1.27
   3-Mercaptolactate + NAD+ <=> H+ + 3-mercaptopyruvate + NADH  (cytoplasm)
   Genes: G655_RS25250 or G655_RS13195
   MetaNetX MNXR69411

28. 3-Mercaptopyruvate Sulfurtransferase, EC 2.8.1.2
   hydrogen cyanide + 3-mercaptopyruvate => H+ + Pyruvate + thiocyanate  (cytoplasm)
   Genes: G655_RS02520
   KEGG R03106; MetaNetX MNXR101422

29. RE3009C
   Phosphoadenosine phosphosulfate + Reduced thioredoxin => 2 H+ + adenosine 3,5-bismonophosphate(4-) + Sulfite + Oxidized thioredoxin  (cytoplasm)
   Genes: G655_RS16435 and G655_RS16435
   MetaNetX MNXR83571

30. Serine acetyltransferase (EC 2.3.1.30)
   Acetyl-CoA + L-serine => O-Acetyl-L-serine + CoA  (cytoplasm)
   Genes: 1280938.3.1154_1.peg or 1280938.3.4051_2.peg
   MetaNetX MNXR4808

31. L-Serine Ammonia-Lyase Ec:4.3.1.17
   L-serine => Ammonium + Pyruvate  (cytoplasm)
   Genes: (G655_RS12880 or G655_RS28410) and (G655_RS28410 or G655_RS12880)
   MetaNetX MNXR84190

Genes: WP_015503065.1, G655_RS15500, WP_003099900.1, G655_RS02190, G655_RS05500, WP_003110433.1, G655_RS16840, WP_003110389.1, 1280938.3.1880.peg, 1280938.3.3164.peg, 1280938.3.3545.peg, 1280938.3.3547.peg, G655_RS09300, G655_RS17425, G655_RS17435, G655_RS26590, G655_RS12265, WP_003123368.1, G655_RS23825, WP_023081319.1, G655_RS11500, WP_003086377.1, G655_RS20005, WP_003110017.1, G655_RS02030, 1280938.3.2321_5.peg, 1280938.3.4085_5.peg, 1280938.3.411_8.peg, 1280938.3.4223_7.peg, G655_RS16805, G655_RS16800, G655_RS06845, G655_RS02520, 1280938.3.401.peg, G655_RS25250, G655_RS13195, G655_RS02755, 1280938.3.3250.peg, G655_RS26555, 1280938.3.3154_18.peg, G655_RS16435, 1280938.3.1154_1.peg, 1280938.3.4051_2.peg, WP_034000451.1, WP_015502646.1, G655_RS27015, G655_RS21880, WP_003141835.1, WP_003134416.1, G655_RS07225, WP_003089986.1, WP_003110007.1, G655_RS05760, G655_RS12880, G655_RS28410

Subsystem: Methionine and cysteine metabolism